Pathway: Nucleotide excision repair - Alteromonas sp. Mac1
KEGG pathway ale03420
Organism: Alteromonas sp. Mac1 (Prokaryotes > Bacteria > other Gammaproteobacteria > Alteromonas)
The steps and any description are KEGG's general ones. This genome's genes are matched to them by orthology.
Class: Genetic Information Processing > Replication and repair

Nucleotide excision repair (NER) is a mechanism to recognize and repair bulky DNA damage caused by compounds, environmental carcinogens, and exposure to UV-light. In humans hereditary defects in the NER pathway are linked to at least three diseases: xeroderma pigmentosum (XP), Cockayne syndrome (CS), and trichothiodystrophy (TTD). The repair of damaged DNA involves at least 30 polypeptides within two different sub-pathways of NER known as transcription-coupled repair (TCR-NER) and global genome repair (GGR-NER). TCR refers to the expedited repair of lesions located in the actively transcribed strand of genes by RNA polymerase II (RNAP II). In GGR-NER the first step of damage recognition involves XPC-hHR23B complex together with XPE complex (in prokaryotes, uvrAB complex). The following steps of GGR-NER and TCR-NER are similar.

Genes:
* AV939_07410: transcription-repair coupling factor [K03723; EC 5.6.2.4]
* AV939_01155: ABC-ATPase UvrA [K03701]
* AV939_14660: excinuclease ABC subunit A [K03701]
* AV939_09210: excinuclease ABC subunit B [K03702]
* uvrC (AV939_05615): excinuclease ABC subunit C [K03703]
* uvrD (AV939_01055): DNA helicase II [K03657; EC 5.6.2.4]
* AV939_00070: DNA polymerase I [K02335; EC 2.7.7.7]
* ligA (AV939_10735): DNA ligase (NAD(+)) LigA [K01972; EC 6.5.1.2]
